Cardiolipin Biosynthesis CL(i-12:0/15:0/i-18:0/i-24:0) (SMP0679859)

Organism: Rattus norvegicus
Category: Metabolite Pathway / Metabolic
Propagated by homology from SMP0232579

Summary:
Cardiolipin (CL) is an important component of the inner mitochondrial membrane where it constitutes about 20% of the total lipid composition. It is essential for the optimal function of numerous enzymes that are involved in mitochondrial energy metabolism (Wikipedia). Cardiolipin biosynthesis occurs mainly in the mitochondria, but there also exists an alternative synthesis route for CDP-diacylglycerol that takes place in the endoplasmic reticulum. This second route may supplement this pathway. All membrane-localized enzymes are coloured dark green in the image. First, dihydroxyacetone phosphate (or glycerone phosphate) from glycolysis is used by the cytosolic enzyme glycerol-3-phosphate dehydrogenase [NAD(+)] to synthesize sn-glycerol 3-phosphate. Second, the mitochondrial outer membrane enzyme glycerol-3-phosphate acyltransferase esterifies an acyl-group to the sn-1 position of sn-glycerol 3-phosphate to form 1-acyl-sn-glycerol 3-phosphate (lysophosphatidic acid or LPA). Third, the enzyme 1-acyl-sn-glycerol-3-phosphate acyltransferase converts LPA into phosphatidic acid (PA or 1,2-diacyl-sn-glycerol 3-phosphate) by esterifying an acyl-group to the sn-2 position of the glycerol backbone. PA is then transferred to the inner mitochondrial membrane to continue cardiolipin synthesis. Fourth, magnesium-dependent phosphatidate cytidylyltransferase catalyzes the conversion of PA into CDP-diacylglycerol. Fifth, CDP-diacylglycerol--glycerol-3-phosphate 3-phosphatidyltransferase synthesizes phosphatidylglycerophosphate (PGP). Sixth, phosphatidylglycerophosphatase and protein-tyrosine phosphatase dephosphorylates PGP to form phosphatidylglycerol (PG). Last, cardiolipin synthase catalyzes the synthesis of cardiolipin by transferring a phosphatidyl group from a second CDP-diacylglycerol to PG. It requires a divalent metal cation cofactor.

References:
PMID 15057822, PMID 22673903, PMID 15489334, PMID 15632090